blankName (saracardoso/Metabolic_Models): Arginine and proline metabolism
Organism: Homo sapiens
65 reactions and 53 genes.

1. MAR03809, EC 2.1.3.3
   citrulline + H+ + Pi => carbamoyl-phosphate + ornithine  (mitochondria)
   Genes: OTC
   Evidence: PMID 12788037, 893420 Closed in the default model.

2. MAR03807, EC 2.6.1.13
   AKG + ornithine <=> glutamate + L-glutamate 5-semialdehyde  (mitochondria)
   Genes: OAT
   Evidence: PMID 11465067, 3816496, 6819292

3. MAR03806, EC 1.5.1.12
   glutamate + 2 H+ + NADH <=> H2O + L-glutamate 5-semialdehyde + NAD+  (mitochondria)
   Genes: ALDH4A1
   Evidence: PMID 1286669, 2211729

4. MAR03820, EC 1.5.1.12
   1-pyrroline-5-carboxylate + H+ + H2O <=> L-glutamate 5-semialdehyde  (mitochondria)
   Genes: ALDH4A1
   Evidence: PMID 1286669, 2211729, 8621661

5. MAR03895, EC 2.7.2.11
   ATP + glutamate => ADP + glutamyl-5-phosphate  (mitochondria)
   Genes: ALDH18A1
   Evidence: PMID 10736367, 8761662 Closed in the default model.

6. MAR03897, EC 1.2.1.41
   glutamyl-5-phosphate + H+ + NADPH => L-glutamate 5-semialdehyde + NADP+ + Pi  (mitochondria)
   Genes: ALDH18A1
   Evidence: PMID 10736367, 8761662 Closed in the default model.

7. MAR08416
   acetyl-CoA + glutamate => CoA + H+ + N-acetyl-L-glutamate  (mitochondria)
   Genes: NAGS Closed in the default model.

8. MAR03816, EC 3.5.3.1
   arginine + H2O => ornithine + urea  (cytosol)
   Genes: ARG2 or ARG1
   Evidence: PMID 12055339, 3583682, 743206, 9144563 Closed in the default model.

9. MAR04212, EC 4.1.1.17
   H+ + ornithine => CO2 + putrescine  (cytosol)
   Genes: ODC1
   Evidence: PMID 10623504, 15670771, 6853503, 8608396

10. MAR04075, EC 2.5.1.16
   putrescine + S-adenosylmethioninamine => 5-methylthioadenosine + H+ + spermidine  (cytosol)
   Genes: SRM
   Evidence: PMID 2730590, 3109311

11. MAR05384, EC 2.4.2.28
   5-methylthioadenosine + Pi => adenine + methylthioribose-1p  (cytosol)
   Genes: MTAP
   Evidence: PMID 1903946, 415762, 5378381, 7732755

12. MAR04077, EC 2.5.1.16, 2.5.1.22
   S-adenosylmethioninamine + spermidine => 5-methylthioadenosine + H+ + spermine  (cytosol)
   Genes: SMS or SRM
   Evidence: PMID 2730590, 3109311

13. MAR06938, EC 2.3.1.57
   CoA + H+ + N1-acetylspermidine <=> acetyl-CoA + spermidine  (cytosol)
   Genes: SAT1 or SAT2
   Evidence: PMID 10978316

14. MAR06940
   CoA + H+ + N8-acetylspermidine <=> acetyl-CoA + spermidine  (cytosol)

15. MAR08603, EC 2.3.1.57
   acetyl-CoA + putrescine => CoA + H+ + N-acetylputrescine  (cytosol)
   Genes: SAT1 or SAT2

16. MAR08604, EC 1.4.3.4
   H2O + N-acetylputrescine + O2 => H+ + H2O2 + N4-acetylaminobutanal + NH3  (cytosol)
   Genes: AOC1 or MAOB or AOC3 or AOC2 or MAOA

17. MAR08605, EC 1.2.1.3
   H2O + N4-acetylaminobutanal + NAD+ => 4-acetamidobutanoate + 2 H+ + NADH  (cytosol)
   Genes: ALDH3A2 or ALDH2 or ALDH1B1 or ALDH9A1 or ALDH7A1

18. MAR06965, EC 2.5.1.46
   dehydrospermidine + H+ + NADH <=> NAD+ + spermidine  (cytosol)
   Genes: DHPS
   Evidence: PMID 9188485, 9188485, 9188485, 9188485

19. MAR08606, EC 1.4.3.22
   H2O + O2 + putrescine => 4-aminobutanal + H+ + H2O2 + NH3  (cytosol)
   Genes: AOC1 or AOC2 Closed in the default model.

20. MAR08425, EC 3.5.1.14
   H2O + N-acetylornithine <=> acetate + ornithine  (cytosol)
   Genes: ABHD14A-ACY1 or ACY1

21. MAR03832, EC 3.5.3.6
   arginine + H2O => citrulline + H+ + NH3  (cytosol) Closed in the default model.

22. MAR03956, EC 4.2.1.1
   CO2 + H2O => H+ + HCO3-  (mitochondria)
   Genes: CA5B or CA5A

23. MAR04073, EC 4.1.1.50
   H+ + SAM => CO2 + S-adenosylmethioninamine  (cytosol)
   Genes: AMD1
   Evidence: PMID 1764068

24. MAR04190, EC 1.14.13.39
   arginine + H+ + NADPH + O2 => H2O + N-(omega)-hydroxyarginine + NADP+  (cytosol)
   Genes: NOS2 or NOS1 or NOS3
   Evidence: PMID 11125020, 7515853 Closed in the default model.

25. MAR03993, EC 1.14.13.39
   2 N-(omega)-hydroxyarginine + NADPH + 2 O2 => 2 citrulline + H+ + 2 H2O + NADP+ + 2 NO  (cytosol)
   Genes: NOS2 or NOS1 or NOS3 Closed in the default model.

26. MAR04191, EC 4.1.1.19
   arginine + H+ => agmatine + CO2  (mitochondria)
   Genes: AZIN2
   Evidence: PMID 10800966, 14738999

27. MAR04424, EC 3.5.3.11
   agmatine + H2O => putrescine + urea  (mitochondria)
   Genes: AGMAT
   Evidence: PMID 11804860, 14648699

28. MAR04422, EC 4.1.1.17
   H+ + ornithine => CO2 + putrescine  (extracellular)
   Genes: ODC1
   Evidence: PMID 10623504, 15670771, 6853503, 8608396

29. MAR04423, EC 1.4.3.10, 1.4.3.6
   H2O + O2 + putrescine => 4-aminobutanal + H+ + H2O2 + NH3  (extracellular)
   Genes: AOC1 or AOC3 or AOC2
   Evidence: PMID 12072962, 15795708, 17006978, 6403048 Closed in the default model.

30. MAR04583, EC 2.1.1.2
   creatine + H+ + SAH <=> guanidinoacetate + SAM  (cytosol)
   Genes: GAMT
   Evidence: PMID 11165387, 12969151, 13192118, 15465786, 8547310

31. MAR06932, EC 1.4.3.6, 1.4.3.21, 1.4.3.22
   H2O + O2 + spermine => H+ + H2O2 + NH3 + spermine monoaldehyde  (extracellular)
   Genes: AOC1 or AOC3 or AOC2
   Evidence: PMID 7040832, 10047787 Closed in the default model.

32. MAR06935, EC 1.4.3.6, 1.4.3.21, 1.4.3.22
   H2O + O2 + spermine monoaldehyde => H+ + H2O2 + NH3 + spermine dialdehyde  (extracellular)
   Genes: AOC1 or AOC3 or AOC2
   Evidence: PMID 10047787, 7040832 Closed in the default model.

33. MAR06942, EC 1.4.3.6, 1.4.3.21, 1.4.3.22
   H2O + O2 + spermidine => H+ + H2O2 + NH3 + spermidine monoaldehyde 1  (extracellular)
   Genes: AOC1 or AOC3 or AOC2
   Evidence: PMID 10047787, 7040832 Closed in the default model.

34. MAR06948, EC 1.4.3.6, 1.4.3.21, 1.4.3.22
   H2O + O2 + spermidine monoaldehyde 1 => H+ + H2O2 + NH3 + spermidine dialdehyde  (extracellular)
   Genes: AOC1 or AOC3 or AOC2
   Evidence: PMID 7040832, 10047787 Closed in the default model.

35. MAR06945, EC 1.4.3.6, 1.4.3.21, 1.4.3.22
   H2O + O2 + spermidine => H+ + H2O2 + NH3 + spermidine monoaldehyde 2  (extracellular)
   Genes: AOC1 or AOC3 or AOC2
   Evidence: PMID 7040832, 10047787 Closed in the default model.

36. MAR06951, EC 1.4.3.6, 1.4.3.21, 1.4.3.22
   H2O + O2 + spermidine monoaldehyde 2 => H+ + H2O2 + NH3 + spermidine dialdehyde  (extracellular)
   Genes: AOC1 or AOC3 or AOC2
   Evidence: PMID 10047787, 7040832 Closed in the default model.

37. MAR06966, EC 2.5.1.46
   1,3-diaminopropane + 1-pyrroline <=> dehydrospermidine  (cytosol)
   Genes: DHPS
   Evidence: PMID 9188485, 9188485, 9188485, 9188485

38. MAR08426, EC 3.5.3.1
   arginine + H2O => ornithine + urea  (mitochondria)
   Genes: ARG2 or ARG1 Closed in the default model.

39. MAR08427, EC 2.7.3.2
   ADP + creatine-phosphate + H+ => ATP + creatine  (mitochondria)
   Genes: CKM or CKMT2 or CKB or CKMT1A or CKMT1B Closed in the default model.

40. MAR08431
   creatine-phosphate => creatinine + Pi  (cytosol)

41. MAR08432, EC 1.5.8.3
   FAD + sarcosine + THF => 5,10-methylene-THF + FADH2 + glycine  (mitochondria)
   Genes: SARDH

42. 2, 3-Diketo-5-Methylthio-1-Phosphopentane Degradation Reaction
   2,3-diketo-5-methylthiopentyl-1-phosphate + H2O + O2 => 4-methylthio-2-oxobutanoic acid + formate + 2 H+ + Pi  (cytosol)
   Evidence: PMID 2543672 Closed in the default model.

43. MAR08607
   4-methylthio-2-oxobutanoic acid + glutamine + 2 H+ => glutamate + methionine  (cytosol)

44. L-Arginine, NADPH:Oxygen Oxidoreductase (Nitric-Oxide-Forming), EC 1.14.13.39
   arginine + 2 NADPH + 2 O2 => citrulline + 2 H2O + 2 NADP+ + NO  (cytosol)
   Genes: NOS2 or NOS1 or NOS3
   Evidence: PMID 11125020, 7515853

45. MAR03819, EC 1.5.1.12
   1-pyrroline-5-carboxylate + H+ + H2O <=> L-glutamate 5-semialdehyde  (cytosol)
   Genes: ALDH4A1

46. MAR03833, EC 1.5.1.2
   1-pyrroline-5-carboxylate + 2 H+ + NADPH => NADP+ + proline  (cytosol)
   Genes: PYCR3 or PYCR2 or PYCR1 or LEFTY1
   Evidence: PMID 12514185, 2722838, 3768405, 6250440 Closed in the default model.

47. MAR04776, EC 1.14.11.2
   AKG + O2 + proline => CO2 + succinate + trans-4-hydroxy-L-proline  (cytosol)
   Genes: P4HA2 or P4HA1 or P4HA3 Closed in the default model.

48. MAR04778, EC 1.5.1.2
   NAD+ + trans-4-hydroxy-L-proline => 2 H+ + L-1-pyrroline-3-hydroxy-5-carboxylate + NADH  (cytosol)
   Genes: PYCR3 or PYCR2 or PYCR1 or LEFTY1
   Evidence: PMID 12514185, 3768405, 6250440, 675382 Closed in the default model.

49. MAR04780, EC 1.5.1.2
   NADP+ + trans-4-hydroxy-L-proline => 2 H+ + L-1-pyrroline-3-hydroxy-5-carboxylate + NADPH  (cytosol)
   Genes: PYCR3 or PYCR2 or PYCR1 or LEFTY1
   Evidence: PMID 12514185, 3768405, 6250440, 675382 Closed in the default model.

50. MAR08610, EC 1.5.99.8
   FAD + proline => 1-pyrroline-5-carboxylate + FADH2 + H+  (cytosol)
   Genes: PRODH2

51. MAR03835, EC 1.5.1.2
   1-pyrroline-5-carboxylate + 2 H+ + NADH => NAD+ + proline  (cytosol)
   Genes: PYCR3 or PYCR2 or PYCR1 or LEFTY1
   Evidence: PMID 12376638, 12514185, 16730026, 3768405, 6250440, 9003320 Closed in the default model.

52. MAR03837, EC 1.5.1.2
   1-pyrroline-5-carboxylate + 2 H+ + NADH => NAD+ + proline  (mitochondria)
   Genes: PYCR3 or PYCR2 or PYCR1 or LEFTY1 Closed in the default model.

53. MAR04777, EC 1.14.11.2
   AKG + O2 + proline => CO2 + succinate + trans-4-hydroxy-L-proline  (mitochondria)
   Genes: P4HA2 or P4HA1 or P4HA3 Closed in the default model.

54. MAR04779, EC 1.5.1.2
   NAD+ + trans-4-hydroxy-L-proline => 2 H+ + L-1-pyrroline-3-hydroxy-5-carboxylate + NADH  (mitochondria)
   Genes: PYCR3 or PYCR2 or PYCR1 or LEFTY1
   Evidence: PMID 12514185, 3768405, 6250440, 675382

55. MAR04784, EC 1.5.1.12
   2 H2O + L-1-pyrroline-3-hydroxy-5-carboxylate + NAD+ => H+ + L-erythro-4-hydroxyglutamate + NADH  (mitochondria)
   Genes: ALDH4A1
   Evidence: PMID 1286669, 15535970, 2211729

56. MAR04786, EC 2.6.1.1, 2.6.1.23
   AKG + L-erythro-4-hydroxyglutamate => 4-hydroxy-2-oxoglutarate + glutamate  (mitochondria)
   Genes: GOT1 or GOT2

57. MAR04787, EC 4.1.3.16
   4-hydroxy-2-oxoglutarate => glyoxalate + pyruvate  (mitochondria)
   Genes: HOGA1

58. MAR08097, EC 1.5.1.12
   2 H+ + L-erythro-4-hydroxyglutamate + NADH <=> H2O + L-4-hydroxyglutamate semialdehyde + NAD+  (mitochondria)
   Genes: ALDH4A1

59. MAR08096, EC 1.5.1.12
   H+ + H2O + L-1-pyrroline-3-hydroxy-5-carboxylate <=> L-4-hydroxyglutamate semialdehyde  (mitochondria)
   Genes: ALDH4A1

60. MAR08098, EC 2.6.1.21
   L-erythro-4-hydroxyglutamate + OAA => 4-hydroxy-2-oxoglutarate + aspartate  (mitochondria)
   Genes: GOT2

61. MAR04785, EC 1.5.1.12
   2 H2O + L-1-pyrroline-3-hydroxy-5-carboxylate + NADP+ => H+ + L-erythro-4-hydroxyglutamate + NADPH  (mitochondria)
   Genes: ALDH4A1
   Evidence: PMID 1286669, 2211729

62. MAR04781, EC 1.5.1.2
   NADP+ + trans-4-hydroxy-L-proline => 2 H+ + L-1-pyrroline-3-hydroxy-5-carboxylate + NADPH  (mitochondria)
   Genes: PYCR3 or PYCR2 or PYCR1 or LEFTY1
   Evidence: PMID 12514185, 3768405, 6250440, 675382 Closed in the default model.

63. MAR08611, EC 1.5.99.8
   FAD + proline => 1-pyrroline-5-carboxylate + FADH2 + H+  (mitochondria)
   Genes: PRODH or PRODH2 Closed in the default model.

64. MAR03838, EC 1.5.99.8
   1-pyrroline-5-carboxylate + H+ + ubiquinol => proline + ubiquinone  (mitochondria)
   Genes: PRODH or PRODH2
   Evidence: PMID 18506409 Closed in the default model.

65. MAR08609, EC 1.5.1.2
   1-pyrroline-5-carboxylate + 2 H+ + NADPH => NADP+ + proline  (mitochondria)
   Genes: PYCR3 or PYCR2 or PYCR1 or LEFTY1 Closed in the default model.